One subsystem of Oleispira_sp_MAG_04_testmultiplegenomes (TheMEMOLab/SalmonMicrobialGenomeAtlas_SMGA), a genome-scale metabolic model of an organism or community that the file does not name: 3 reactions and 6 genes.
The model file names no subsystems; reactions are grouped by the subsystem or pathway that their identifiers have in BiGG, VMH, KEGG or MetaCyc, so a group may be only a fragment of its pathway.

1. ATP glycerol 3 phosphotransferase, EC 2.7.1.30
   ATP + Glycerol => H+ + ADP + Glycerol 3-phosphate  (cytosol)
   Genes: Oleispira_sp._MAG_04__testmultiplegenomes.RAST.CDS.1667 or Oleispira_sp._MAG_04__testmultiplegenomes.RAST.CDS.712 or Oleispira_sp._MAG_04__testmultiplegenomes.RAST.CDS.2955

2. Glycerol NAD plus oxidoreductase, EC 1.1.1.-, 1.1.1.1, 1.1.1.21
   NAD+ + Glycerol <=> H+ + NADH + D-Glyceraldehyde  (cytosol)
   Genes: Oleispira_sp._MAG_04__testmultiplegenomes.RAST.CDS.3026

3. D Glyceraldehyde NAD plus oxidoreductase, EC 1.2.1.3
   H2O + NAD+ + D-Glyceraldehyde => 2 H+ + NADH + glyc_R  (cytosol)
   Genes: Oleispira_sp._MAG_04__testmultiplegenomes.RAST.CDS.582 or Oleispira_sp._MAG_04__testmultiplegenomes.RAST.CDS.3184

Genes: Oleispira_sp._MAG_04__testmultiplegenomes.RAST.CDS.1667, Oleispira_sp._MAG_04__testmultiplegenomes.RAST.CDS.712, Oleispira_sp._MAG_04__testmultiplegenomes.RAST.CDS.2955, Oleispira_sp._MAG_04__testmultiplegenomes.RAST.CDS.3026, Oleispira_sp._MAG_04__testmultiplegenomes.RAST.CDS.582, Oleispira_sp._MAG_04__testmultiplegenomes.RAST.CDS.3184

Subsystem: Glycerolipid metabolism